Glucosinolate biosynthesis in Shewanella pealeana (strain ATCC 700345 / ANG-SQ1)
Subsystem of Path2Models BMID000000141049, a genome-scale metabolic model of Shewanella pealeana (strain ATCC 700345 / ANG-SQ1). It holds 4 reactions and 7 genes.
The model assigns no subsystems; reactions are grouped by the KEGG pathway of their KEGG reaction, so a group may be only a fragment of its pathway. Arrows are two-way because the pipeline did not curate directions.

- 4-methylthio-2-oxobutanoate + an L-amino acid ⇌ a 2-oxocarboxylate + L-methionine zwitterion in the intracellular. L-methionine:2-oxo-acid aminotransferase (EC 2.6.1.-, 2.6.1.88), encoded by MetaCyc_GHG5_351_MONOMER. KEGG R08618.
- 3-methyl-2-oxobutanoate + L-glutamate ⇌ L-valine zwitterion + 2-oxoglutarate in the intracellular. L-Valine:2-oxoglutarate aminotransferase (EC 2.6.1.42, 2.6.1.6), encoded by Spea_0327 or Spea_0347 or Spea_2048 or Spea_2543 or Spea_2635 or MetaCyc_GHG5_371_MONOMER or MetaCyc_GHG5_351_MONOMER. KEGG R01214.
- 2-oxoglutarate + L-isoleucine zwitterion ⇌ (S)-3-methyl-2-oxovalerate + L-glutamate in the intracellular. L-Isoleucine:2-oxoglutarate aminotransferase (EC 2.6.1.42, 2.6.1.67), encoded by Spea_0327 or Spea_0347 or Spea_2543 or MetaCyc_GHG5_371_MONOMER or MetaCyc_GHG5_351_MONOMER. KEGG R02199.
- 4-methyl-2-oxopentanoate + L-glutamate ⇌ L-leucine zwitterion + 2-oxoglutarate in the intracellular. L-Leucine:2-oxoglutarate aminotransferase (EC 2.6.1.42, 2.6.1.6, 2.6.1.67), encoded by Spea_0327 or Spea_0347 or Spea_2543 or MetaCyc_GHG5_371_MONOMER or MetaCyc_GHG5_351_MONOMER. KEGG R01090.

Genes: Spea_0327, Spea_0347, Spea_2048, Spea_2543, Spea_2635, MetaCyc_GHG5_371_MONOMER, MetaCyc_GHG5_351_MONOMER